Thioredoxin Pathway (SMP0356049)

Organism: Methyloversatilis universalis Fam500
Category: Metabolite Pathway / Metabolic
Propagated by homology from SMP0002094

Summary:
Thioredoxins are a class of proteins that are used in redox reactions, and are found in all living organisms. In humans, they respond to reactive oxygen species, while in plants they are important for growth, photosynthesis, flowering and seed formation. In E. coli, thioredoxins catalyze a number of redox reactions, and are important in stress response, as well as other functions. In this pathway, oxidized thioredoxin is reduced by thioredoxin reductase, in order to form reduced thioredoxin. This reaction also uses NADPH as a cofactor. Reduced thioredoxin then, as part of a redox reaction, acts as the oxidizing agent and converts an oxidized electron acceptor into a reduced electron acceptor. This then produces oxidized thioredoxin, which can be further reduced and reused in other redox reactions.